One subsystem of AGORA 1.03 Bacillus vallismortis DV1-F-3, a genome-scale metabolic model of Bacillus vallismortis DV1-F-3: 11 reactions and 17 genes.

reaction | equation | compartment | EC | gene rule | PMID
3-deoxy-D-arabino-heptulosonate 7-phosphate synthetase | D-Erythrose 4-phosphate + Water + Phosphoenolpyruvate -> 2-Dehydro-3-deoxy-D-arabino-heptonate 7-phosphate + hydrogenphosphate | cytosol | 2.5.1.54 | unknown genes and g.23549.CDS.2621 | -
3-dehydroquinate synthase | 2-Dehydro-3-deoxy-D-arabino-heptonate 7-phosphate -> 3-Dehydroquinate + hydrogenphosphate | cytosol | 4.2.3.4 | g.23549.CDS.2974 | -
3-dehydroquinate dehydratase, irreversible | 3-Dehydroquinate -> 3-Dehydroshikimate + Water | cytosol | 4.2.1.10 | g.23549.CDS.287 or g.23549.CDS.870 | -
shikimate dehydrogenase | 3-Dehydroshikimate + proton + Nicotinamide adenine dinucleotide phosphate - reduced <-> Nicotinamide adenine dinucleotide phosphate + Shikimate | cytosol | 1.1.1.25, 1.1.1.282 | g.23549.CDS.3882 | -
shikimate kinase | ATP + Shikimate -> ADP + proton + Shikimate 5-phosphate | cytosol | 2.7.1.71 | 1051502.3.peg.4089 | -
3-phosphoshikimate 1-carboxyvinyltransferase | Phosphoenolpyruvate + Shikimate 5-phosphate <-> 5-O-(1-Carboxyvinyl)-3-phosphoshikimate + hydrogenphosphate | cytosol | 2.5.1.19 | 1051502.3.peg.3152 | -
chorismate synthase | 5-O-(1-Carboxyvinyl)-3-phosphoshikimate -> chorismate + hydrogenphosphate | cytosol | 4.2.3.5 | 1051502.3.peg.3141 | -
chorismate mutase | chorismate -> Prephenate | cytosol | 5.4.99.5 | 1051502.3.peg.2147 or 1051502.3.peg.3143 | -
L-arogenate:2-oxoglutarate aminotransferase | L-Arogenate + Oxaloacetate <-> L-aspartate(1-) + Prephenate | cytosol | - | 1051502.3.peg.1470 or 1051502.3.peg.1715 or 1051502.3.peg.1848 or 1051502.3.peg.3150 or 1051502.3.peg.3175 or 1051502.3.peg.3467 | -
prephenate dehydratase | proton + Prephenate -> carbon dioxide + Water + keto-phenylpyruvate | cytosol | 4.2.1.51, 4.2.1.91 | 1051502.3.peg.2896 | -
Phenylalanine Transaminase | 2-Oxoglutarate + L-phenylalanine <-> L-glutamate(1-) + keto-phenylpyruvate | cytosol | 2.6.1.1, 2.6.1.5, 2.6.1.57 | 1051502.3.peg.3150 | -

Subsystem: Phenylalanine metabolism